# Cardiolipin Biosynthesis CL(i-12:0/a-21:0/i-17:0/i-21:0) (SMP0050626, PW051534)

Organism: Homo sapiens
Category: Disease

## Description
Cardiolipin (CL) is an important component of the inner mitochondrial membrane where it constitutes about 20% of the total lipid composition. It is essential for the optimal function of numerous enzymes that are involved in mitochondrial energy metabolism. (Wikipedia) Cardiolipin biosynthesis occurs mainly in the mitochondria, but there also exists an alternative synthesis route for CDP-diacylglycerol that takes place in the endoplasmic reticulum. This second route may supplement this pathway. All membrane-localized enzymes are coloured dark green in the image. First, dihydroxyacetone phosphate (or glycerone phosphate) from glycolysis is used by the cytosolic enzyme glycerol-3-phosphate dehydrogenase [NAD(+)] to synthesize sn-glycerol 3-phosphate. Second, the mitochondrial outer membrane enzyme glycerol-3-phosphate acyltransferase esterifies an acyl-group to the sn-1 position of sn-glycerol 3-phosphate to form 1-acyl-sn-glycerol 3-phosphate (lysophosphatidic acid or LPA). Third, the enzyme 1-acyl-sn-glycerol-3-phosphate acyltransferase converts LPA into phosphatidic acid (PA or 1,2-diacyl-sn-glycerol 3-phosphate) by esterifying an acyl-group to the sn-2 position of the glycerol backbone. PA is then transferred to the inner mitochondrial membrane to continue cardiolipin synthesis. Fourth, magnesium-dependent phosphatidate cytidylyltransferase catalyzes the conversion of PA into CDP-diacylglycerol. Fifth, CDP-diacylglycerol--glycerol-3-phosphate 3-phosphatidyltransferase synthesizes phosphatidylglycerophosphate (PGP). Sixth, phosphatidylglycerophosphatase and protein-tyrosine phosphatase dephosphorylates PGP to form phosphatidylglycerol (PG). Last, cardiolipin synthase catalyzes the synthesis of cardiolipin by transferring a phosphatidyl group from a second CDP-diacylglycerol to PG. It requires a divalent metal cation cofactor. Newly synthesized cardiolipins undergo remodeling, a process carried out by the enzyme tafazzin. A mutated tafazzin gene disrupts this post-synthetic remodeling and causes Barth syndrome (BTHS), an X-linked human disease (PMID: 16973164). BTHS patients seem to lack acyl specificity and consequently, many potential cardiolipin species can exist (PMID: 16226238).

## Reactions
1. NADH + Dihydroxyacetone phosphate + Hydrogen Ion => NAD + Glycerol 3-phosphate; catalyst: Glycerol-3-phosphate dehydrogenase [NAD(+)], cytoplasmic (GPD1)
2. Isododecanoyl-CoA + Glycerol 3-phosphate => Coenzyme A + LPA(i-12:0/0:0); catalyst: Glycerol-3-phosphate acyltransferase 1, mitochondrial (GPAM)
3. LPA(i-12:0/0:0) + Anteisoheneicosanoyl-CoA => Coenzyme A + PA(i-12:0/a-21:0); catalyst: 1-acyl-sn-glycerol-3-phosphate acyltransferase epsilon (AGPAT5)
4. Cytidine triphosphate + PA(i-12:0/a-21:0) => CDP-DG(i-12:0/a-21:0) + Pyrophosphate; catalyst: Phosphatidate cytidylyltransferase 2 (CDS2); EC 2.7.7.41
5. CDP-DG(i-12:0/a-21:0) + Glycerol 3-phosphate => Cytidine monophosphate + PGP(i-12:0/a-21:0); catalyst: CDP-diacylglycerol--glycerol-3-phosphate 3-phosphatidyltransferase, mitochondrial (PGS1); EC 2.7.8.5
6. Water + PGP(i-12:0/a-21:0) => Phosphate + PG(i-12:0/a-21:0); catalyst: Phosphatidylglycerophosphatase and protein-tyrosine phosphatase 1 (PTPMT1)
7. CDP-DG(i-17:0/i-21:0) + PG(i-12:0/a-21:0) => Cytidine monophosphate + CL(i-12:0/a-21:0/i-17:0/i-21:0); catalyst: Cardiolipin synthase (CRLS1)

## Linked pathways
Glycolysis via Dihydroxyacetone phosphate

## Proteins
Phosphatidate cytidylyltransferase 2 (CDS2, O95674); Cardiolipin synthase (CRLS1, Q9UJA2); CDP-diacylglycerol--glycerol-3-phosphate 3-phosphatidyltransferase, mitochondrial (PGS1, Q32NB8); Glycerol-3-phosphate acyltransferase 1, mitochondrial (GPAM, Q9HCL2); Glycerol-3-phosphate dehydrogenase [NAD(+)], cytoplasmic (GPD1, P21695); Phosphatidylglycerophosphatase and protein-tyrosine phosphatase 1 (PTPMT1, Q8WUK0); 1-acyl-sn-glycerol-3-phosphate acyltransferase epsilon (AGPAT5, Q9NUQ2)

## Metabolites
Anteisoheneicosanoyl-CoA; CDP-DG(i-12:0/a-21:0); CDP-DG(i-17:0/i-21:0); CL(i-12:0/a-21:0/i-17:0/i-21:0); Coenzyme A; Cytidine monophosphate; Cytidine triphosphate; Dihydroxyacetone phosphate; Glycerol 3-phosphate; Hydrogen Ion; Isododecanoyl-CoA; LPA(i-12:0/0:0); NAD; NADH; PA(i-12:0/a-21:0); PG(i-12:0/a-21:0); PGP(i-12:0/a-21:0); Phosphate; Pyrophosphate; Water

## References
PMID 16678169, PMID 21173190, PMID 22409430, PMID 18238778, PMID 16460752, PMID 24549054, PMID 7772607, PMID 14702039, PMID 17974005